A KEGG organism pathway
Organism: Yersinia enterocolitica WA (Prokaryotes > Bacteria > Enterobacteria > Yersinia)
Derived from the reference map by orthology, which does not show that the pathway is active here.

## Interactions and regulation (reference wiring, genes placed by orthology)
UDPMurNAc(oyl-L-Ala-D-gamma-Glu-L-Lys-D-Ala-D-Ala) inhibits ampR.
ampR represses expression of ampC.
CH47_1010 [ompF] activates beta-Lactam antibiotics.
beta-Lactam antibiotics inhibits mrcA, mrdA, ftsI and the complex of bepG/acrB/CH47_3028 [acrB] + acrA/CH47_15 [acrA]/CH47_3029 [acrA] + tolC group (tolC, CH47_89 [tolC], CH47_2608 [oprM], CH47_2694 [oprM], CH47_3027 [oprM]).
beta-Lactam antibiotics indirectly activates ampG and mppA group (mppA, oppA3, oppB, oppC, CH47_1661 [oppD], CH47_1660 [oppF]).
mppA group indirectly activates nagZ/CH47_4112 [nagZ].
ampG indirectly activates nagZ/CH47_4112 [nagZ].
nagZ/CH47_4112 [nagZ] indirectly inhibits ampR.
ompC activates beta-Lactam antibiotics.
ampC inhibits beta-Lactam antibiotics.
bla inhibits beta-Lactam antibiotics.

## Genes
CH47_1010: gram-negative porin family protein [K09476]
ompC (CH47_817): outer membrane protein C [K09475]
ampG (CH47_2514): protein AmpG [K08218]
nagZ (CH47_1102): beta-hexosaminidase [K01207; EC 3.2.1.52]
CH47_4112: hypothetical protein [K01207; EC 3.2.1.52]
ampR (CH47_1792): HTH-type transcriptional activator AmpR [K17850]
ampC (CH47_1791): beta-lactamase [K01467; EC 3.5.2.6]
mppA (CH47_1541): periplasmic murein peptide-binding protein [K15580]
oppA3 (CH47_1664): periplasmic oligopeptide-binding protein [K15580]
oppA3 (CH47_1665): periplasmic oligopeptide-binding protein [K15580]
oppB (CH47_1663): oligopeptide transport system permease protein oppB [K15581]
oppC (CH47_1662): oligopeptide transport system permease protein oppC [K15582]
CH47_1661: hypothetical protein [K15583]
CH47_1660: hypothetical protein [K10823]
bla (CH47_1455): beta-lactamase Toho-1 [K17836; EC 3.5.2.6]
CH47_15: efflux transporter, RND family, MFP subunit [K03585]
acrA (CH47_2475): acriflavine resistance protein A [K03585]
CH47_3029: efflux transporter, RND family, MFP subunit [K03585]
bepG (CH47_16): efflux pump membrane transporter BepG [K18138]
acrB (CH47_2476): acriflavine resistance protein B [K18138]
CH47_3028: RND transporter, hydrophobe/amphiphile efflux-1 family protein [K18138]
CH47_2608: efflux transporter, outer membrane factor (OMF) lipo, NodT family protein [K18139]
CH47_2694: efflux transporter, outer membrane factor (OMF) lipo, NodT family protein [K18139]
CH47_3027: efflux transporter, outer membrane factor (OMF) lipo, NodT family protein [K18139]
tolC (CH47_4134): outer membrane protein tolC [K12340]
CH47_89: outer membrane efflux family protein [K12340]
mrcA (CH47_3751): penicillin-binding protein 1A [K05366; EC 2.4.99.28, 3.4.16.4]
mrdA (CH47_2370): penicillin-binding protein 2 [K05515; EC 3.4.16.4]
ftsI (CH47_1166): peptidoglycan synthase ftsI [K03587; EC 3.4.16.4]
ftsI (CH47_2815): peptidoglycan synthase ftsI [K03587; EC 3.4.16.4]

The pathway described above: beta-Lactam resistance - Yersinia enterocolitica WA
KEGG pathway yew01501
Class: Human Diseases > Drug resistance: antimicrobial
